Galactose metabolism in an organism or community that the file does not name
Subsystem of AAA027J17_SEED_model (joshamilton/Hamilton_acI_2017), a genome-scale metabolic model of an organism or community that the file does not name. It holds 3 reactions and 3 genes.
The model file names no subsystems; reactions are grouped by the subsystem or pathway that their identifiers have in BiGG, VMH, KEGG or MetaCyc, so a group may be only a fragment of its pathway.

1. Galactitol-1-phosphate:NAD oxidoreductase, EC 1.1.1.251
   Galactitol 1-phosphate + NAD <=> H+ + D-Tagatose 6-phosphate + NADH  (cytosol_0)
   Genes: AAA027J17_CDS_1877

2. ATP:D-tagatose-6-phosphate 1-phosphotransferase, EC 2.7.1.145
   ATP + D-Tagatose 6-phosphate <=> ADP + D-Tagatose 1,6-biphosphate  (cytosol_0)
   Genes: AAA027J17_CDS_1254

3. UTP:alpha-D-hexose-1-phosphate uridylyltransferase, EC 2.7.7.10
   D-Galactose 1-phosphate + UTP <=> UDP-galactose + PPi  (cytosol_0)
   Genes: AAA027J17_CDS_1886